253239.0 (lanl/friendlyNets): Terpenoid backbone biosynthesis
Organism: Ethanoligenens harbinense
13 reactions and 6 genes.
The model file names no subsystems; reactions are grouped by the subsystem or pathway that their identifiers have in BiGG, VMH, KEGG or MetaCyc, so a group may be only a fragment of its pathway.

- 2-C-methyl-D-erythritol4-phosphate + NADP <-> 1-deoxy-D-xylulose5-phosphate + NADPH + H+ in the cytosol. 1-Deoxy-D-xylulose-5-phosphate isomeroreductase (EC 1.1.1.267), encoded by WP_013485509.1.
- CTP + 2-C-methyl-D-erythritol4-phosphate -> PPi + 4--cytidine5-diphospho-2-C-methyl-D-erythritol in the cytosol. CTP: 2-C-Methyl-D-erythritol 4-phosphate cytidylyltransferase (EC 2.7.7.60), encoded by WP_041687308.1.
- 4--cytidine5-diphospho-2-C-methyl-D-erythritol + ATP -> ADP + H+ + 2-phospho-4--cytidine5-diphospho-2-C-methyl-D-erythritol in the cytosol. ATP:4-(Cytidine 5'-diphospho)-2-C-methyl-D-erythritol 2-phosphotransferase (EC 2.7.1.148), encoded by WP_013486071.1.
- 2-phospho-4--cytidine5-diphospho-2-C-methyl-D-erythritol <-> 2-C-methyl-D-erythritol2-4-cyclodiphosphate + CMP in the cytosol. 2-Phospho-4-(cytidine 5'-diphospho)-2-C-methyl-D-erythritol CMP-lyase (cyclizing) (EC 4.6.1.12), encoded by WP_013485226.1.
- 2 H+ + 2-C-methyl-D-erythritol2-4-cyclodiphosphate + 2 Reducedferredoxin -> H2O + 1-Hydroxy-2-methyl-2-butenyl 4-diphosphate + 2 Oxidizedferredoxin in the cytosol. (E)-4-hydroxy-3-methylbut-2-en-1-yl-diphosphate:oxidized ferredoxinoxidoreductase (hydrating) (EC 1.17.7.1), no gene assigned.
- 1-Hydroxy-2-methyl-2-butenyl 4-diphosphate + NADH + H+ -> DMAPP + H2O + NAD in the cytosol. 1-hydroxy-2-methyl-2-(E)-butenyl 4-diphosphate reductase (dmpp) (EC 1.17.1.2), encoded by WP_013485350.1.
- Isopentenyldiphosphate + DMAPP -> PPi + H+ + Geranyldiphosphate in the cytosol. Dimethylallyl-diphosphate:isopentenyl-diphosphate (EC 2.5.1.1), no gene assigned.
- Geranyldiphosphate + Isopentenyldiphosphate -> PPi + H+ + Farnesyldiphosphate in the cytosol. Geranyl-diphosphate:isopentenyl-diphosphate geranyltrans-transferase (EC 2.5.1.10), encoded by WP_013485124.1.
- 4 Isopentenyldiphosphate + Farnesyldiphosphate -> 4 PPi + 4 H+ + all-trans-Heptaprenyl diphosphate in the cytosol. (2E,6E)-farnesyl-diphosphate:isopentenyl-diphosphate farnesyltranstransferase (adding 4 isopentenyl units) (EC 2.5.1.30), no gene assigned.
- NADPH + H+ + 1-Hydroxy-2-methyl-2-butenyl 4-diphosphate -> H2O + NADP + Isopentenyldiphosphate in the cytosol. isopentenyl-diphosphate:NAD(P)+ oxidoreductase (EC 1.17.1.2), encoded by WP_013485350.1.
- 7 Isopentenyldiphosphate + trans,trans,cis-Geranylgeranyl diphosphate -> 7 PPi + 7 H+ + Bactoprenyl diphosphate in the cytosol. (2E,6E)-farnesyl-diphosphate:isopentenyl-diphosphate cistransferase (adding 8 isopentenyl units) (EC 2.5.1.31), no gene assigned.
- Protein C-terminal S-farnesyl-L-cysteine methyl ester + S-Adenosyl-homocysteine -> Protein C-terminal S-farnesyl-L-cysteine + S-Adenosyl-L-methionine in the cytosol. S-Adenosyl-L-methionine:protein-C-terminal-S-farnesyl-L-cysteine O-methyltransferase (EC 2.1.1.100), no gene assigned.
- H+ + Methanol + Protein C-terminal S-farnesyl-L-cysteine -> H2O + Protein C-terminal S-farnesyl-L-cysteine methyl ester in the cytosol. prenylcycteine methylesterase (EC 3.1.1.-), no gene assigned.